A KEGG organism pathway
Organism: Pyrobaculum aerophilum (Prokaryotes > Archaea > Thermoproteota > Pyrobaculum) (part 2 of 4)
The steps and any description are KEGG's general ones. This genome's genes are matched to them by orthology.

Reaction sequence 22
2. L-Citrulline + L-Aspartate <=> N-(L-Arginino)succinate. ATP + L-Citrulline + L-Aspartate <=> AMP + Diphosphate + N-(L-Arginino)succinate (R01954, EC 6.3.4.5). Catalysed by argininosuccinate synthase: PAE2884.
3. N-(L-Arginino)succinate <=> L-Arginine + Fumarate. N-(L-Arginino)succinate <=> Fumarate + L-Arginine (R01086, EC 4.3.2.1). Catalysed by argininosuccinate lyase: PAE2887.

Reaction sequence 23
1. D-Fructose 6-phosphate <=> D-Mannose 6-phosphate. D-Mannose 6-phosphate <=> D-Fructose 6-phosphate (R00772, EC 5.3.1.8). Catalysed by glucose/mannose-6-phosphate isomerase: PAE1610.
2. D-Mannose 6-phosphate <=> D-Mannose 1-phosphate (R01818, EC 5.4.2.8). Catalysed by phosphomannomutase: PAE0764.
3. D-Mannose 1-phosphate <=> GDP-mannose. GTP + D-Mannose 1-phosphate <=> Diphosphate + GDP-mannose (R00885, EC 2.7.7.13). Catalysed by mannose-1-phosphate guanylyltransferase: PAE0837, PAE3554.

Reaction sequence 24
1. alpha-D-Galactose <=> alpha-D-Galactose 1-phosphate. ATP + alpha-D-Galactose <=> ADP + alpha-D-Galactose 1-phosphate (R01092, EC 2.7.1.6). Catalysed by galactokinase: PAE1185.
2. alpha-D-Galactose 1-phosphate <=> UDP-alpha-D-galactose. UDP-glucose + alpha-D-Galactose 1-phosphate <=> D-Glucose 1-phosphate + UDP-alpha-D-galactose (R00955, EC 2.7.7.12). Catalysed by UDPglucose--hexose-1-phosphate uridylyltransferase: PAE1184.

Reaction sequence 25 (genes listed for only part of it)
1. Acetyl-CoA <=> Pyruvate. Reaction R01196 (PAE1042, PAE3275, PAE1043, PAE3274, PAE1041, PAE3276, PAE1040, PAE3279, PAE0939, PAE1559, PAE2736, PAE0938, PAE1558, PAE2737), as in the alternative to steps 1-3 of reaction sequence 21.
2. Pyruvate <=> Phosphoenolpyruvate. ATP + Pyruvate + H2O <=> AMP + Phosphoenolpyruvate + Orthophosphate (R00199, EC 2.7.9.2). Catalysed by pyruvate, water dikinase: PAE2423.
3. Phosphoenolpyruvate <=> Oxaloacetate. Orthophosphate + Oxaloacetate <=> H2O + Phosphoenolpyruvate + CO2 (R00345, EC 4.1.1.31). Catalysed by phosphoenolpyruvate carboxylase: PAE3416.
4. Oxaloacetate <=> (S)-Malate. Reaction R00342 (PAE2370), as in step 10 of reaction sequence 1.
5. (S)-Malate <=> Fumarate. Reaction R01082 (PAE2132, PAE2131, PAE2743), as in step 9 of reaction sequence 1.
6. Fumarate <=> Succinate. Reaction R02164 (PAE0716, PAE0717, PAE0718, (sdhD), PAE0719), as in step 8 of reaction sequence 1.
7. Succinate <=> Succinyl-CoA. Reaction R00405 (PAE2313, PAE2312), as in step 7 of reaction sequence 1.
8. Succinyl-CoA <=> Succinate semialdehyde. Reaction R09280. No gene is listed for this step.
9. Succinate semialdehyde <=> 4-Hydroxybutanoic acid. Reaction R09281. No gene is listed for this step.
10. 4-Hydroxybutanoic acid <=> 4-Hydroxybutyryl-CoA. 4-Hydroxybutanoic acid + ATP + CoA <=> 4-Hydroxybutyryl-CoA + AMP + Diphosphate (R09279, EC 6.2.1.40). Catalysed by 4-hydroxybutyrate---CoA ligase (AMP-forming): PAE2474.
11. 4-Hydroxybutyryl-CoA <=> Crotonoyl-CoA. 4-Hydroxybutyryl-CoA <=> Crotonoyl-CoA + H2O (R10782, EC 4.2.1.120). Catalysed by 4-hydroxybutyryl-CoA dehydratase / vinylacetyl-CoA-Delta-isomerase: PAE2693.
12. Crotonoyl-CoA <=> (S)-3-Hydroxybutanoyl-CoA. (S)-3-Hydroxybutanoyl-CoA <=> Crotonoyl-CoA + H2O (R03026, EC 4.2.1.17). Catalysed by enoyl-CoA hydratase / 3-hydroxyacyl-CoA dehydrogenase: PAE1383.
13. (S)-3-Hydroxybutanoyl-CoA <=> Acetoacetyl-CoA. (S)-3-Hydroxybutanoyl-CoA + NAD+ <=> Acetoacetyl-CoA + NADH + H+ (R01975, EC 1.1.1.35). Catalysed by enoyl-CoA hydratase / 3-hydroxyacyl-CoA dehydrogenase: PAE1383.
14. Acetoacetyl-CoA <=> Acetyl-CoA. Reaction R00238 (PAE1220, PAE1377, PAE2183, PAE2471, PAE2486, PAE2488, PAE3656), as in step 1 of reaction sequence 4.

Reaction sequence 26 (genes listed for only part of it)
1. alpha-D-Glucose <=> alpha-D-Glucose 6-phosphate. ATP + alpha-D-Glucose <=> ADP + alpha-D-Glucose 6-phosphate (R01786, EC 2.7.1.2). Catalysed by glucokinase: PAE3437.
2. alpha-D-Glucose 6-phosphate <=> D-Fructose 6-phosphate (R13199, EC 5.3.1.9). Catalysed by glucose/mannose-6-phosphate isomerase: PAE1610.
3. D-Fructose 6-phosphate <=> D-Fructose 1,6-bisphosphate. Reaction R00756 or R05805. No gene is listed for this step.
4. D-Fructose 1,6-bisphosphate <=> Glycerone phosphate + D-Glyceraldehyde 3-phosphate (R01068, EC 4.1.2.13). Catalysed by fructose 1,6-bisphosphate aldolase/phosphatase: PAE0944.
5. Glycerone phosphate <=> D-Glyceraldehyde 3-phosphate. Reaction R01015 (PAE1501), as in step 1 of reaction sequence 3.
6. D-Glyceraldehyde 3-phosphate <=> 3-Phospho-D-glyceroyl phosphate. Reaction R01061 (PAE1740), as in step 2 of reaction sequence 3. Alternatively: Reaction R01063 (PAE1740), as in step 2 of reaction sequence 3.
7. 3-Phospho-D-glyceroyl phosphate <=> 3-Phospho-D-glycerate. Reaction R01512 (PAE1742), as in step 3 of reaction sequence 3.
- Alternative to steps 6-7: D-Glyceraldehyde 3-phosphate <=> 3-Phospho-D-glycerate. Reaction R07159 (PAE1029), as in the alternative to steps 2-3 of reaction sequence 3.
8. 3-Phospho-D-glycerate <=> 2-Phospho-D-glycerate. Reaction R01518 (PAE2326), as in step 4 of reaction sequence 3.
9. 2-Phospho-D-glycerate <=> Phosphoenolpyruvate. Reaction R00658 (PAE0812), as in step 5 of reaction sequence 3.
10. Phosphoenolpyruvate <=> Pyruvate. Reaction R00200 (PAE0819), as in step 6 of reaction sequence 3.

Reaction sequence 27 (genes listed for only part of it)
1. Uroporphyrinogen III <=> Precorrin 2. 2 S-Adenosyl-L-methionine + Uroporphyrinogen III <=> 2 S-Adenosyl-L-homocysteine + Precorrin 2 (R03194, EC 2.1.1.107). Catalysed by uroporphyrin-III C-methyltransferase: PAE0590, PAE2573, PAE3601.
2. Precorrin 2 <=> Sirohydrochlorin. Precorrin 2 + NAD+ <=> Sirohydrochlorin + NADH + H+ (R03947, EC 1.3.1.76). Catalysed by precorrin-2 dehydrogenase: PAE0585.
3. Sirohydrochlorin <=> Cobalt-sirohydrochlorin. Reaction R05807. No gene is listed for this step.
4. Cobalt-sirohydrochlorin <=> Cobalt-factor III. Cobalt-sirohydrochlorin + S-Adenosyl-L-methionine <=> Cobalt-factor III + S-Adenosyl-L-homocysteine (R05808, EC 2.1.1.151). Catalysed by precorrin-2/cobalt-factor-2 C20-methyltransferase: PAE0348.
5. Cobalt-factor III <=> Cobalt-precorrin 4. S-Adenosyl-L-methionine + Cobalt-factor III + Reduced acceptor <=> S-Adenosyl-L-homocysteine + Cobalt-precorrin 4 + Acceptor (R11580, EC 2.1.1.272). Catalysed by precorrin-3B C17-methyltransferase / cobalt-factor III methyltransferase: PAE0344.
6. Cobalt-precorrin 4 <=> Cobalt-precorrin 5A. Cobalt-precorrin 4 + S-Adenosyl-L-methionine <=> Cobalt-precorrin 5A + S-Adenosyl-L-homocysteine (R05810, EC 2.1.1.271). Catalysed by precorrin-4/cobalt-precorrin-4 C11-methyltransferase: PAE0349.
7. Cobalt-precorrin 5A <=> Cobalt-precorrin 5B. Cobalt-precorrin 5A + H2O <=> Cobalt-precorrin 5B + Acetaldehyde (R07772, EC 3.7.1.12). Catalysed by cobalt-precorrin 5A hydrolase: PAE0339.
8. Cobalt-precorrin 5B <=> Cobalt-precorrin 6. Cobalt-precorrin 5B + S-Adenosyl-L-methionine <=> Cobalt-precorrin 6 + S-Adenosyl-L-homocysteine (R07773, EC 2.1.1.195). Catalysed by cobalt-precorrin-5B (C1)-methyltransferase: (cbiD), PAE0346.
9. Cobalt-precorrin 6 <=> Cobalt-dihydro-precorrin 6. Reaction R05812. No gene is listed for this step.
10. Cobalt-dihydro-precorrin 6 <=> Cobalt-precorrin 7. Cobalt-dihydro-precorrin 6 + S-Adenosyl-L-methionine <=> Cobalt-precorrin 7 + S-Adenosyl-L-homocysteine + CO2 (R07774, EC 2.1.1.196). Catalysed by cobalt-precorrin-6B (C15)-methyltransferase: PAE0347.
11. Cobalt-precorrin 7 <=> Cobalt-precorrin 8. Cobalt-precorrin 7 + S-Adenosyl-L-methionine <=> Cobalt-precorrin 8 + S-Adenosyl-L-homocysteine (R07775, EC 2.1.1.289). Catalysed by cobalt-precorrin-7 (C5)-methyltransferase: PAE0340.
12. Cobalt-precorrin 8 <=> Cobyrinate (R05814, EC 5.4.99.60). Catalysed by precorrin-8X/cobalt-precorrin-8 methylmutase: PAE0343.
13. Cobyrinate <=> Cob(II)yrinate a,c diamide. Cobyrinate + 2 L-Glutamine + 2 ATP + 2 H2O <=> Cob(II)yrinate a,c diamide + 2 L-Glutamate + 2 ADP + 2 Orthophosphate (R05815, EC 6.3.5.11). Catalysed by cobyrinic acid a,c-diamide synthase: PAE2587.

Reaction sequence 28 (genes listed for only part of it)
1. 5-Phospho-alpha-D-ribose 1-diphosphate + L-Glutamine <=> 5-Phosphoribosylamine. 5-Phosphoribosylamine + Diphosphate + L-Glutamate <=> L-Glutamine + 5-Phospho-alpha-D-ribose 1-diphosphate + H2O (R01072, EC 2.4.2.14). Catalysed by amidophosphoribosyltransferase: PAE0218, PAE0226.
2. 5-Phosphoribosylamine <=> 5'-Phosphoribosylglycinamide. ATP + 5-Phosphoribosylamine + Glycine <=> ADP + Orthophosphate + 5'-Phosphoribosylglycinamide (R04144, EC 6.3.4.13). Catalysed by phosphoribosylamine---glycine ligase: PAE0216.
3. 5'-Phosphoribosylglycinamide <=> 5'-Phosphoribosyl-N-formylglycinamide. 10-Formyltetrahydrofolate + 5'-Phosphoribosylglycinamide <=> Tetrahydrofolate + 5'-Phosphoribosyl-N-formylglycinamide (R04325, EC 2.1.2.2). Catalysed by phosphoribosylglycinamide formyltransferase 1: PAE0219.
4. 5'-Phosphoribosyl-N-formylglycinamide <=> 2-(Formamido)-N1-(5'-phosphoribosyl)acetamidine. ATP + 5'-Phosphoribosyl-N-formylglycinamide + L-Glutamine + H2O <=> ADP + Orthophosphate + 2-(Formamido)-N1-(5'-phosphoribosyl)acetamidine + L-Glutamate (R04463, EC 6.3.5.3). Catalysed by phosphoribosylformylglycinamidine synthase subunit PurS: PAE0224; phosphoribosylformylglycinamidine synthase subunit PurQ / glutaminase: PAE0222; phosphoribosylformylglycinamidine synthase subunit PurL: PAE0225.
5. 2-(Formamido)-N1-(5'-phosphoribosyl)acetamidine <=> Aminoimidazole ribotide. ATP + 2-(Formamido)-N1-(5'-phosphoribosyl)acetamidine <=> ADP + Orthophosphate + Aminoimidazole ribotide (R04208, EC 6.3.3.1). Catalysed by phosphoribosylformylglycinamidine cyclo-ligase: PAE0221.
6. Aminoimidazole ribotide <=> 5-Carboxyamino-1-(5-phospho-D-ribosyl)imidazole. ATP + Aminoimidazole ribotide + HCO3- <=> ADP + Orthophosphate + 5-Carboxyamino-1-(5-phospho-D-ribosyl)imidazole (R07404, EC 6.3.4.18). Catalysed by 5-(carboxyamino)imidazole ribonucleotide synthase: PAE0232.
7. 5-Carboxyamino-1-(5-phospho-D-ribosyl)imidazole <=> 1-(5-Phospho-D-ribosyl)-5-amino-4-imidazolecarboxylate (R07405, EC 5.4.99.18). Catalysed by 5-(carboxyamino)imidazole ribonucleotide mutase: PAE0250.
8. 1-(5-Phospho-D-ribosyl)-5-amino-4-imidazolecarboxylate <=> 1-(5'-Phosphoribosyl)-5-amino-4-(N-succinocarboxamide)-imidazole. ATP + 1-(5-Phospho-D-ribosyl)-5-amino-4-imidazolecarboxylate + L-Aspartate <=> ADP + Orthophosphate + 1-(5'-Phosphoribosyl)-5-amino-4-(N-succinocarboxamide)-imidazole (R04591, EC 6.3.2.6). Catalysed by phosphoribosylaminoimidazole-succinocarboxamide synthase: PAE0215.
9. 1-(5'-Phosphoribosyl)-5-amino-4-(N-succinocarboxamide)-imidazole <=> 1-(5'-Phosphoribosyl)-5-amino-4-imidazolecarboxamide. 1-(5'-Phosphoribosyl)-5-amino-4-(N-succinocarboxamide)-imidazole <=> Fumarate + 1-(5'-Phosphoribosyl)-5-amino-4-imidazolecarboxamide (R04559, EC 4.3.2.2). Catalysed by adenylosuccinate lyase: PAE0972.
10. 1-(5'-Phosphoribosyl)-5-amino-4-imidazolecarboxamide <=> 1-(5'-Phosphoribosyl)-5-formamido-4-imidazolecarboxamide. Formate + ATP + 1-(5'-Phosphoribosyl)-5-amino-4-imidazolecarboxamide <=> ADP + Orthophosphate + 1-(5'-Phosphoribosyl)-5-formamido-4-imidazolecarboxamide (R06975, EC 6.3.4.23). Catalysed by 5-formaminoimidazole-4-carboxamide-1-(beta)-D-ribofuranosyl 5'-monophosphate synthetase: PAE0604, PAE0608.
11. 1-(5'-Phosphoribosyl)-5-formamido-4-imidazolecarboxamide <=> IMP. Reaction R01127. No gene is listed for this step.

Reaction sequence 29 (genes listed for only part of it)
1. 5-Phospho-alpha-D-ribose 1-diphosphate <=> 1-(5-Phospho-D-ribosyl)-ATP. 1-(5-Phospho-D-ribosyl)-ATP + Diphosphate <=> ATP + 5-Phospho-alpha-D-ribose 1-diphosphate (R01071, EC 2.4.2.17). Catalysed by ATP phosphoribosyltransferase: PAE0961.
2. 1-(5-Phospho-D-ribosyl)-ATP <=> Phosphoribosyl-AMP. 1-(5-Phospho-D-ribosyl)-ATP + H2O <=> Phosphoribosyl-AMP + Diphosphate (R04035, EC 3.6.1.31). Catalysed by phosphoribosyl-ATP pyrophosphohydrolase: PAE0986.
3. Phosphoribosyl-AMP <=> 5-(5-Phospho-D-ribosylaminoformimino)-1-(5-phosphoribosyl)-imidazole-4-carboxamide. Phosphoribosyl-AMP + H2O <=> 5-(5-Phospho-D-ribosylaminoformimino)-1-(5-phosphoribosyl)-imidazole-4-carboxamide (R04037, EC 3.5.4.19). Catalysed by phosphoribosyl-AMP cyclohydrolase: PAE0957.
4. 5-(5-Phospho-D-ribosylaminoformimino)-1-(5-phosphoribosyl)-imidazole-4-carboxamide <=> N-(5'-Phospho-D-1'-ribulosylformimino)-5-amino-1-(5''-phospho-D-ribosyl)-4-imidazolecarboxamide (R04640, EC 5.3.1.16). Catalysed by phosphoribosylformimino-5-aminoimidazole carboxamide ribotide isomerase: PAE0991.
5. N-(5'-Phospho-D-1'-ribulosylformimino)-5-amino-1-(5''-phospho-D-ribosyl)-4-imidazolecarboxamide <=> D-erythro-1-(Imidazol-4-yl)glycerol 3-phosphate. N-(5'-Phospho-D-1'-ribulosylformimino)-5-amino-1-(5''-phospho-D-ribosyl)-4-imidazolecarboxamide + L-Glutamine <=> D-erythro-1-(Imidazol-4-yl)glycerol 3-phosphate + 1-(5'-Phosphoribosyl)-5-amino-4-imidazolecarboxamide + L-Glutamate (R04558, EC 4.3.2.10). Catalysed by imidazole glycerol-phosphate synthase subunit HisF: PAE0989; imidazole glycerol-phosphate synthase subunit HisH: PAE0956.
6. D-erythro-1-(Imidazol-4-yl)glycerol 3-phosphate <=> 3-(Imidazol-4-yl)-2-oxopropyl phosphate. D-erythro-1-(Imidazol-4-yl)glycerol 3-phosphate <=> 3-(Imidazol-4-yl)-2-oxopropyl phosphate + H2O (R03457, EC 4.2.1.19). Catalysed by imidazoleglycerol-phosphate dehydratase: PAE0990.
7. 3-(Imidazol-4-yl)-2-oxopropyl phosphate <=> L-Histidinol phosphate. L-Histidinol phosphate + 2-Oxoglutarate <=> 3-(Imidazol-4-yl)-2-oxopropyl phosphate + L-Glutamate (R03243, EC 2.6.1.9). Catalysed by histidinol-phosphate aminotransferase: PAE0918, PAE0958.
8. L-Histidinol phosphate <=> L-Histidinol. Reaction R03013. No gene is listed for this step.
9. L-Histidinol <=> L-Histidinal. L-Histidinol + NAD+ <=> L-Histidinal + NADH + H+ (R03012, EC 1.1.1.23). Catalysed by histidinol dehydrogenase: PAE0988.
10. L-Histidinal <=> L-Histidine. L-Histidinal + H2O + NAD+ <=> L-Histidine + NADH + H+ (R01163, EC 1.1.1.23). Catalysed by histidinol dehydrogenase: PAE0988.

Reaction sequence 30
1. ADP <=> dADP. dADP + Thioredoxin disulfide + H2O <=> Thioredoxin + ADP (R02017, EC 1.17.4.1). Catalysed by ribonucleoside-diphosphate reductase alpha chain: PAE3155.
2. dADP <=> dATP. ATP + dADP <=> ADP + dATP (R01137, EC 2.7.4.6). Catalysed by nucleoside-diphosphate kinase: PAE1561.
3. New starting compound: GDP <=> dGDP. dGDP + Thioredoxin disulfide + H2O <=> GDP + Thioredoxin (R02019, EC 1.17.4.1). Catalysed by ribonucleoside-diphosphate reductase alpha chain: PAE3155.
4. dGDP <=> dGTP. ATP + dGDP <=> ADP + dGTP (R01857, EC 2.7.4.6). Catalysed by nucleoside-diphosphate kinase: PAE1561.
5. New starting compound: CDP <=> dCDP. dCDP + Thioredoxin disulfide + H2O <=> Thioredoxin + CDP (R02024, EC 1.17.4.1). Catalysed by ribonucleoside-diphosphate reductase alpha chain: PAE3155.
6. dCDP <=> dCTP. ATP + dCDP <=> ADP + dCTP (R02326, EC 2.7.4.6). Catalysed by nucleoside-diphosphate kinase: PAE1561.
7. New starting compound: UDP <=> dUDP. dUDP + Thioredoxin disulfide + H2O <=> Thioredoxin + UDP (R02018, EC 1.17.4.1). Catalysed by ribonucleoside-diphosphate reductase alpha chain: PAE3155.
8. dUDP <=> dUTP. ATP + dUDP <=> ADP + dUTP (R02331, EC 2.7.4.6). Catalysed by nucleoside-diphosphate kinase: PAE1561.

Reaction sequence 31 (genes listed for only part of it)
1. L-Aspartate <=> 4-Phospho-L-aspartate. Reaction R00480 (PAE2877), as in step 1 of reaction sequence 11.
2. 4-Phospho-L-aspartate <=> L-Aspartate 4-semialdehyde. Reaction R02291 (PAE2876), as in step 2 of reaction sequence 11.
3. L-Aspartate 4-semialdehyde <=> L-Homoserine. Reaction R01773 (PAE2868), as in step 3 of reaction sequence 11. Alternatively: Reaction R01775 (PAE2868), as in step 3 of reaction sequence 11.
4. L-Homoserine <=> O-Succinyl-L-homoserine. Reaction R01777. No gene is listed for this step.
5. O-Succinyl-L-homoserine <=> L-Cystathionine. O-Succinyl-L-homoserine + L-Cysteine <=> L-Cystathionine + Succinate (R03260, EC 2.5.1.48). Catalysed by cystathionine gamma-synthase: PAE2420.
6. From the product of step 3: L-Homoserine <=> O-Phospho-L-homoserine. Reaction R01771 (PAE0034), as in step 4 of reaction sequence 11.
7. O-Phospho-L-homoserine <=> L-Cystathionine. Reaction R13363. No gene is listed for this step.
8. L-Cystathionine <=> L-Homocysteine. Reaction R01286. No gene is listed for this step.
9. L-Homocysteine <=> L-Methionine. 5-Methyltetrahydropteroyltri-L-glutamate + L-Homocysteine <=> Tetrahydropteroyltri-L-glutamate + L-Methionine (R04405, EC 2.1.1.14). Catalysed by 5-methyltetrahydropteroyltriglutamate--homocysteine methyltransferase: PAE3655.

Reaction sequence 32 (genes listed for only part of it)
1. L-Glutamyl-tRNA(Glu) <=> (S)-4-Amino-5-oxopentanoate. L-Glutamyl-tRNA(Glu) + NADPH + H+ <=> (S)-4-Amino-5-oxopentanoate + tRNA(Glu) + NADP+ (R04109, EC 1.2.1.70). Catalysed by glutamyl-tRNA reductase: PAE0601.
2. (S)-4-Amino-5-oxopentanoate <=> 5-Aminolevulinate. 5-Aminolevulinate <=> (S)-4-Amino-5-oxopentanoate (R02272, EC 5.4.3.8). Catalysed by glutamate-1-semialdehyde 2,1-aminomutase: PAE0594.
3. 5-Aminolevulinate <=> Porphobilinogen. 2 5-Aminolevulinate <=> Porphobilinogen + 2 H2O (R00036, EC 4.2.1.24). Catalysed by porphobilinogen synthase: PAE0583.
4. Porphobilinogen <=> Hydroxymethylbilane. 4 Porphobilinogen + H2O <=> Hydroxymethylbilane + 4 Ammonia (R00084, EC 2.5.1.61). Catalysed by hydroxymethylbilane synthase: PAE0580.
5. Hydroxymethylbilane <=> Uroporphyrinogen III. Hydroxymethylbilane <=> Uroporphyrinogen III + H2O (R03165, EC 4.2.1.75). Catalysed by uroporphyrinogen-III synthase: PAE0589, PAE2593, PAE2594.
6. Uroporphyrinogen III <=> Precorrin 2. Reaction R03194 (PAE0590, PAE2573, PAE3601), as in step 1 of reaction sequence 27.
7. Precorrin 2 <=> Sirohydrochlorin. Reaction R03947 (PAE0585), as in step 2 of reaction sequence 27.
8. Sirohydrochlorin <=> Siroheme. Reaction R02864. No gene is listed for this step.

Reaction sequence 33 (genes listed for only part of it)
1. Glycine <=> L-Serine. 5,10-Methylenetetrahydrofolate + Glycine + H2O <=> Tetrahydrofolate + L-Serine (R00945, EC 2.1.2.1). Catalysed by glycine hydroxymethyltransferase: PAE0798.
2. L-Serine <=> Hydroxypyruvate. Reaction R00588. No gene is listed for this step.
3. Hydroxypyruvate <=> D-Glycerate. D-Glycerate + NAD+ <=> Hydroxypyruvate + NADH + H+ (R01388, EC 1.1.1.26). Catalysed by glyoxylate reductase: PAE1038.
4. D-Glycerate <=> 2-Phospho-D-glycerate. D-Glycerate + ATP <=> 2-Phospho-D-glycerate + ADP (R08572, EC 2.7.1.165). Catalysed by glycerate 2-kinase: PAE1309.
5. 2-Phospho-D-glycerate <=> Phosphoenolpyruvate. Reaction R00658 (PAE0812), as in step 5 of reaction sequence 3.
6. Phosphoenolpyruvate <=> Oxaloacetate. Reaction R00345 (PAE3416), as in step 3 of reaction sequence 25.
7. Oxaloacetate <=> (S)-Malate. Reaction R00342 (PAE2370), as in step 10 of reaction sequence 1.
8. (S)-Malate <=> L-Malyl-CoA. Reaction R01256. No gene is listed for this step.
9. L-Malyl-CoA <=> Glyoxylate. Reaction R00473. No gene is listed for this step.
10. Glyoxylate <=> Glycine. Reaction R00588. No gene is listed for this step.

Reaction sequence 34 (genes listed for only part of it)
1. Uroporphyrinogen III <=> Precorrin 2. Reaction R03194 (PAE0590, PAE2573, PAE3601), as in step 1 of reaction sequence 27.
2. Precorrin 2 <=> Precorrin 3A. S-Adenosyl-L-methionine + Precorrin 2 <=> S-Adenosyl-L-homocysteine + Precorrin 3A + H+ (R03948, EC 2.1.1.130). Catalysed by precorrin-2/cobalt-factor-2 C20-methyltransferase: PAE0348.
3. Precorrin 3A <=> Precorrin 3B. Reaction R05217. No gene is listed for this step.
4. Precorrin 3B <=> Precorrin 4. S-Adenosyl-L-methionine + Precorrin 3B <=> S-Adenosyl-L-homocysteine + Precorrin 4 (R05180, EC 2.1.1.131). Catalysed by precorrin-3B C17-methyltransferase / cobalt-factor III methyltransferase: PAE0344.
5. Precorrin 4 <=> Precorrin 5. S-Adenosyl-L-methionine + Precorrin 4 <=> S-Adenosyl-L-homocysteine + Precorrin 5 (R05181, EC 2.1.1.133). Catalysed by precorrin-4/cobalt-precorrin-4 C11-methyltransferase: PAE0349.
6. Precorrin 5 <=> Precorrin 6X. Reaction R05219. No gene is listed for this step.
7. Precorrin 6X <=> Precorrin 6Y. Reaction R05150. No gene is listed for this step.
8. Precorrin 6Y <=> Precorrin 8X. Reaction R05149. No gene is listed for this step.
9. Precorrin 8X <=> Hydrogenobyrinate (R05177, EC 5.4.99.61). Catalysed by precorrin-8X/cobalt-precorrin-8 methylmutase: PAE0343.
10. Hydrogenobyrinate <=> Hydrogenobyrinate a,c diamide. Hydrogenobyrinate + 2 L-Glutamine + 2 ATP + 2 H2O <=> Hydrogenobyrinate a,c diamide + 2 Orthophosphate + 2 L-Glutamate + 2 ADP (R05224, EC 6.3.5.9). Catalysed by cobyrinic acid a,c-diamide synthase: PAE2587.
11. Hydrogenobyrinate a,c diamide <=> Cob(II)yrinate a,c diamide. Reaction R05227. No gene is listed for this step.

Reaction sequence 35 (genes listed for only part of it)
1. GTP <=> Formamidopyrimidine nucleoside triphosphate. GTP + H2O <=> Formamidopyrimidine nucleoside triphosphate (R00428, EC 3.5.4.16). Catalysed by GTP cyclohydrolase IA: PAE1588.
2. Formamidopyrimidine nucleoside triphosphate <=> 2,5-Diaminopyrimidine nucleoside triphosphate. Formamidopyrimidine nucleoside triphosphate + H2O <=> 2,5-Diaminopyrimidine nucleoside triphosphate + Formate (R05046, EC 3.5.4.16). Catalysed by GTP cyclohydrolase IA: PAE1588.
3. 2,5-Diaminopyrimidine nucleoside triphosphate <=> 2,5-Diamino-6-(5'-triphosphoryl-3',4'-trihydroxy-2'-oxopentyl)-amino-4-oxopyrimidine (R05048, EC 3.5.4.16). Catalysed by GTP cyclohydrolase IA: PAE1588.
4. 2,5-Diamino-6-(5'-triphosphoryl-3',4'-trihydroxy-2'-oxopentyl)-amino-4-oxopyrimidine <=> 7,8-Dihydroneopterin 3'-triphosphate. 7,8-Dihydroneopterin 3'-triphosphate + H2O <=> 2,5-Diamino-6-(5'-triphosphoryl-3',4'-trihydroxy-2'-oxopentyl)-amino-4-oxopyrimidine (R04639, EC 3.5.4.16). Catalysed by GTP cyclohydrolase IA: PAE1588.
5. 7,8-Dihydroneopterin 3'-triphosphate <=> 6-Carboxy-5,6,7,8-tetrahydropterin. Reaction R09959. No gene is listed for this step.
6. 6-Carboxy-5,6,7,8-tetrahydropterin <=> 7-Carboxy-7-carbaguanine. 6-Carboxy-5,6,7,8-tetrahydropterin <=> 7-Carboxy-7-carbaguanine + Ammonia (R10002, EC 4.3.99.3). Catalysed by 7-carboxy-7-deazaguanine synthase: PAE0010.
7. 7-Carboxy-7-carbaguanine <=> 7-Cyano-7-carbaguanine. 2 ATP + Ammonia + 7-Carboxy-7-carbaguanine <=> 2 AMP + 2 Diphosphate + 7-Cyano-7-carbaguanine (R09978, EC 6.3.4.20). Catalysed by 7-cyano-7-deazaguanine synthase: PAE2074.
8. 7-Cyano-7-carbaguanine <=> 7-Aminomethyl-7-carbaguanine. Reaction R07605. No gene is listed for this step.

Reaction sequence 36 (genes listed for only part of it)
1. UDP <=> dUDP. Reaction R02018 (PAE3155), as in step 7 of reaction sequence 30.
2. dUDP <=> dUTP. Reaction R02331 (PAE1561), as in step 8 of reaction sequence 30.
3. dUTP <=> dUMP. Reaction R02100. No gene is listed for this step.
4. dUMP <=> dTMP. 5,10-Methylenetetrahydrofolate + dUMP + NADPH + H+ <=> Tetrahydrofolate + dTMP + NADP+ (R06613, EC 2.1.1.148). Catalysed by thymidylate synthase (FAD): PAE1837.
5. dTMP <=> dTDP. ATP + dTMP <=> ADP + dTDP (R02094, EC 2.7.4.9). Catalysed by dTMP kinase: PAE0964.
6. dTDP <=> dTTP. ATP + dTDP <=> ADP + dTTP (R02093, EC 2.7.4.6). Catalysed by nucleoside-diphosphate kinase: PAE1561.

Reaction sequence 37 (genes listed for only part of it)
1. GTP <=> 2,5-Diamino-6-(5-phospho-D-ribosylamino)pyrimidin-4(3H)-one. Reaction R00425. No gene is listed for this step.
2. 2,5-Diamino-6-(5-phospho-D-ribosylamino)pyrimidin-4(3H)-one => 2,5-Diamino-6-(5-phospho-D-ribitylamino)pyrimidin-4(3H)-one. 2,5-Diamino-6-(5-phospho-D-ribosylamino)pyrimidin-4(3H)-one + NADH + H+ <=> 2,5-Diamino-6-(5-phospho-D-ribitylamino)pyrimidin-4(3H)-one + NAD+ (R09375, EC 1.1.1.302). Catalysed by 2,5-diamino-6-(ribosylamino)-4(3H)-pyrimidinone 5'-phosphate reductase: PAE2985. Alternatively: 2,5-Diamino-6-(5-phospho-D-ribosylamino)pyrimidin-4(3H)-one + NADPH + H+ <=> 2,5-Diamino-6-(5-phospho-D-ribitylamino)pyrimidin-4(3H)-one + NADP+ (R09376, EC 1.1.1.302). Catalysed by 2,5-diamino-6-(ribosylamino)-4(3H)-pyrimidinone 5'-phosphate reductase: PAE2985.
3. 2,5-Diamino-6-(5-phospho-D-ribitylamino)pyrimidin-4(3H)-one <=> 5-Amino-6-(5'-phospho-D-ribitylamino)uracil. Reaction R09377. No gene is listed for this step.
4. 5-Amino-6-(5'-phospho-D-ribitylamino)uracil <=> 5-Amino-6-(1-D-ribitylamino)uracil. Reaction R07280. No gene is listed for this step.
5. New starting compound: D-Ribulose 5-phosphate <=> L-3,4-Dihydroxybutan-2-one 4-phosphate. D-Ribulose 5-phosphate <=> L-3,4-Dihydroxybutan-2-one 4-phosphate + Formate (R07281, EC 4.1.99.12). Catalysed by 3,4-dihydroxy 2-butanone 4-phosphate synthase: PAE2986.
6. 5-Amino-6-(1-D-ribitylamino)uracil + L-3,4-Dihydroxybutan-2-one 4-phosphate <=> 6,7-Dimethyl-8-(D-ribityl)lumazine. 5-Amino-6-(1-D-ribitylamino)uracil + L-3,4-Dihydroxybutan-2-one 4-phosphate <=> 6,7-Dimethyl-8-(D-ribityl)lumazine + 2 H2O + Orthophosphate (R04457, EC 2.5.1.78). Catalysed by 6,7-dimethyl-8-ribityllumazine synthase: PAE3296.
7. 6,7-Dimethyl-8-(D-ribityl)lumazine <=> Riboflavin. 2 6,7-Dimethyl-8-(D-ribityl)lumazine <=> Riboflavin + 5-Amino-6-(1-D-ribitylamino)uracil (R00066, EC 2.5.1.9). Catalysed by riboflavin synthase: PAE2021.
8. Riboflavin <=> FMN. Reaction R00549. No gene is listed for this step.
9. FMN <=> FAD. ATP + FMN <=> Diphosphate + FAD (R00161, EC 2.7.7.2). Catalysed by FAD synthetase: PAE0683.

Reaction sequence 38 (genes listed for only part of it)
1. L-Aspartate <=> Iminoaspartate. Reaction R00481 or R07410 or R07407. No gene is listed for this step.
2. Iminoaspartate <=> Quinolinate. Quinolinate + 2 H2O + Orthophosphate <=> Iminoaspartate + Glycerone phosphate (R04292, EC 2.5.1.72). Catalysed by quinolinate synthase: PAE3115.
3. Quinolinate <=> Nicotinate D-ribonucleotide. Nicotinate D-ribonucleotide + Diphosphate + CO2 <=> Quinolinate + 5-Phospho-alpha-D-ribose 1-diphosphate (R03348, EC 2.4.2.19). Catalysed by nicotinate-nucleotide pyrophosphorylase (carboxylating): PAE3114.
4. Nicotinate D-ribonucleotide <=> Deamino-NAD+. ATP + Nicotinate D-ribonucleotide <=> Diphosphate + Deamino-NAD+ (R03005, EC 2.7.7.1). Catalysed by nicotinamide-nucleotide adenylyltransferase: PAE1438, PAE2259.
5. Deamino-NAD+ <=> NAD+. ATP + Deamino-NAD+ + Ammonia <=> AMP + Diphosphate + NAD+ (R00189, EC 6.3.1.5). Catalysed by NAD+ synthase: PAE1219.

Reaction sequence 39 (genes listed for only part of it)
1. L-Glutamate <=> LysW-L-glutamate. Reaction R10929. No gene is listed for this step.
2. LysW-L-glutamate <=> LysW-L-glutamyl 5-phosphate. LysW-L-glutamate + ATP <=> LysW-L-glutamyl 5-phosphate + ADP (R10930, EC 2.7.2.19). Catalysed by [amino group carrier protein]-L-2-aminoadipate/L-glutamate 6-kinase: PAE2882.
3. LysW-L-glutamyl 5-phosphate <=> LysW-L-glutamate 5-semialdehyde. LysW-L-glutamyl 5-phosphate + NADPH + H+ <=> LysW-L-glutamate 5-semialdehyde + NADP+ + Orthophosphate (R10931, EC 1.2.1.106). Catalysed by [amino group carrier protein]-6-phospho-L-2-aminoadipate/5-phospho-L-glutamate reductase: PAE2881.
4. LysW-L-glutamate 5-semialdehyde <=> LysW-L-ornithine. LysW-L-glutamate 5-semialdehyde + L-Glutamate <=> LysW-L-ornithine + 2-Oxoglutarate (R10932, EC 2.6.1.-). Catalysed by [amino-group carrier protein]-gamma-(L-lysyl/L-ornithyl)-L-glutamate aminotransferase: PAE2515.
5. LysW-L-ornithine <=> L-Ornithine. LysW-L-ornithine + H2O <=> L-Ornithine + alpha-Aminoadipate carrier protein LysW (R10933, EC 3.5.1.132). Catalysed by [amino group carrier protein]-lysine/ornithine hydrolase: PAE2798.

Reaction sequence 40
1. Sulfate <=> Adenylyl sulfate. ATP + Sulfate <=> Diphosphate + Adenylyl sulfate (R00529, EC 2.7.7.4). Catalysed by sulfate adenylyltransferase: PAE2609.
2. Adenylyl sulfate <=> Sulfite. AMP + Sulfite + FAD <=> Adenylyl sulfate + FADH2 (R08553, EC 1.8.99.2). Catalysed by adenylylsulfate reductase, subunit A: PAE2563, PAE2564; adenylylsulfate reductase, subunit B: PAE2561, PAE2562.
3. Sulfite <=> Protein-trisulfide. Protein-trisulfide + NAD+ + 3 H2O <=> Protein dithiol + Sulfite + NADH + H+ (R00861, EC 1.8.1.22). Catalysed by dissimilatory sulfite reductase alpha subunit: PAE2572, PAE2596; dissimilatory sulfite reductase beta subunit: PAE2571, PAE2597.
4. Protein-trisulfide <=> Hydrogen sulfide. Hydrogen sulfide + Protein dithiol + 2 p-Benzoquinone <=> Protein-trisulfide + 2 Hydroquinone (R13227, EC 1.8.5.10). Catalysed by [DsrC]-trisulfide reductase subunit M: PAE2614; [DsrC]-trisulfide reductase subunit K: PAE1331.

Reaction sequence 41 (genes listed for only part of it)
1. L-Methionine <=> S-Adenosyl-L-methionine. Orthophosphate + Diphosphate + S-Adenosyl-L-methionine <=> ATP + L-Methionine + H2O (R00177, EC 2.5.1.6). Catalysed by S-adenosylmethionine synthetase: PAE0677.
2. S-Adenosyl-L-methionine <=> S-Adenosyl-L-homocysteine. S-Adenosyl-L-methionine + DNA cytosine <=> S-Adenosyl-L-homocysteine + 5-Methylcytosine in DNA (R04858, EC 2.1.1.37). Catalysed by DNA (cytosine-5)-methyltransferase 1: PAE1659, PAE3201.
3. S-Adenosyl-L-homocysteine <=> L-Homocysteine. S-Adenosyl-L-homocysteine + H2O <=> Adenosine + L-Homocysteine (R00192, EC 3.13.2.1). Catalysed by adenosylhomocysteinase: PAE3140.
4. L-Serine + L-Homocysteine <=> L-Cystathionine. Reaction R01290. No gene is listed for this step.

Reaction sequence 42 (genes listed for only part of it)
1. IMP <=> Xanthosine 5'-phosphate. Reaction R01130. No gene is listed for this step.
2. Xanthosine 5'-phosphate <=> GMP. ATP + Xanthosine 5'-phosphate + Ammonia <=> AMP + Diphosphate + GMP (R01230, EC 6.3.5.2). Catalysed by GMP synthase (glutamine-hydrolysing): PAE3369. Alternatively: ATP + Xanthosine 5'-phosphate + L-Glutamine + H2O <=> AMP + Diphosphate + GMP + L-Glutamate (R01231, EC 6.3.5.2). Catalysed by GMP synthase (glutamine-hydrolysing): PAE3369.
3. GMP <=> GDP. Reaction R00332. No gene is listed for this step.
4. GDP <=> GTP. ATP + GDP <=> ADP + GTP (R00330, EC 2.7.4.6). Catalysed by nucleoside-diphosphate kinase: PAE1561.

Reaction sequence 43 (genes listed for only part of it)
1. L-Arginine <=> Agmatine. Reaction R00566. No gene is listed for this step.
2. Agmatine <=> Putrescine. Agmatine + H2O <=> Putrescine + Urea (R01157, EC 3.5.3.11). Catalysed by agmatinase: PAE2260.
3. New starting compound: S-Adenosyl-L-methionine <=> S-Adenosylmethioninamine. S-Adenosyl-L-methionine + H+ <=> S-Adenosylmethioninamine + CO2 (R00178, EC 4.1.1.50). Catalysed by S-adenosylmethionine decarboxylase: PAE1490, PAE1749.
4. S-Adenosylmethioninamine + Putrescine <=> Spermidine. S-Adenosylmethioninamine + Putrescine <=> 5'-Methylthioadenosine + Spermidine (R01920, EC 2.5.1.16). Catalysed by spermidine synthase: PAE1203.

Reaction sequence 44 (genes listed for only part of it)
1. Tetrahydrofolate <=> 5,10-Methylenetetrahydrofolate. Reaction R00945 (PAE0798), as in step 1 of reaction sequence 33.
2. 5,10-Methylenetetrahydrofolate <=> 5,10-Methenyltetrahydrofolate. 5,10-Methylenetetrahydrofolate + NADP+ <=> 5,10-Methenyltetrahydrofolate + NADPH (R01220, EC 1.5.1.5). Catalysed by methylenetetrahydrofolate dehydrogenase (NADP+) / methenyltetrahydrofolate cyclohydrolase: PAE0220.
3. 5,10-Methenyltetrahydrofolate <=> 10-Formyltetrahydrofolate. 5,10-Methenyltetrahydrofolate + H2O <=> 10-Formyltetrahydrofolate + H+ (R01655, EC 3.5.4.9). Catalysed by methylenetetrahydrofolate dehydrogenase (NADP+) / methenyltetrahydrofolate cyclohydrolase: PAE0220.
4. 10-Formyltetrahydrofolate <=> Tetrahydrofolate. Reaction R00943. No gene is listed for this step.

This pathway is Metabolic pathways - Pyrobaculum aerophilum.
KEGG pathway pai01100
